Alanine and aspartate metabolism in Escherichia coli KTE133
Subsystem of AGORA2 Escherichia coli KTE133, a genome-scale metabolic model of Escherichia coli KTE133, version 2.01. It holds 12 reactions and 18 genes.

reaction | equation | compartment | EC | gene rule | PMID
Alanine Racemase | L-alanine ⇌ D-alanine | cytosol | 5.1.1.1 | 1169386.3.1331.peg or 1169386.3.4257.peg | -
D-alanine--D-alanine ligase (EC 6.3.2.4) | 2 D-alanine + ATP → ADP + D-Alanyl-D-alanine + H+ + phosphate | cytosol | 6.3.2.4 | - | -
D-Amino acid dehydrogenase | D-alanine + FAD + H2O → FADH2 + Ammonium + Pyruvate | cytosol | 1.4.99.1 | WP_001266908.1 or WIW_RS16610 | -
N-Acetyl-L-Aspartate Amidohydrolase | N-acetyl-L-aspartate(2-) + H2O → Acetate + L-aspartate | cytosol | 3.5.1.15 | WIW_RS14220 | -
Argininosuccinate Synthase | L-aspartate + ATP + L-citrulline → AMP + N(omega)-(L-Arginino)succinate + H+ + Diphosphate | cytosol | 6.3.4.5 | 1169386.3.3340_23.peg | -
Argininosuccinate Lyase | N(omega)-(L-Arginino)succinate ⇌ L-arginine + Fumarate | cytosol | 4.3.2.1 | 1169386.3.1230_25.peg or 1169386.3.4163_26.peg | -
Asparagine Synthase (Glutamine-Hydrolysing) | L-aspartate + ATP + L-glutamine + H2O → AMP + L-asparagine + L-glutamate + H+ + Diphosphate | cytosol | 6.3.5.4 | 1169386.3.722_11.peg | -
L Aspartate ammonia ligase ADP forming | L-aspartate + ATP + Ammonium ⇌ ADP + L-asparagine + H+ + phosphate | cytosol | - | WIW_RS07905 | -
L-Asparagine Amidohydrolase / Cyanoamino Acid Metabolism / Nitrogen Metabolism Ec:3.5.1.1 Ec:3.5.1.38 | L-asparagine + H2O → L-aspartate + Ammonium | cytosol | 3.5.1.38 | 1169386.3.1833_16.peg or 1169386.3.3081_15.peg | -
asparagine synthetase | L-aspartate + ATP + Ammonium → AMP + L-asparagine + H+ + Diphosphate | cytosol | 6.3.1.1 | 1169386.3.3935.peg | -
L-aspartase | L-aspartate → Fumarate + Ammonium | cytosol | 4.3.1.1 | WP_000069437.1 or WIW_RS01940 | -
Aspartate Transaminase | 2-Oxoglutarate + L-aspartate ⇌ L-glutamate + Oxaloacetate | cytosol | 2.6.1.1 | 1169386.3.1026.peg or 1169386.3.1121.peg or 1169386.3.4749.peg | -

Genes: 1169386.3.1331.peg, 1169386.3.4257.peg, 1169386.3.1230_25.peg, 1169386.3.4163_26.peg, 1169386.3.3340_23.peg, 1169386.3.722_11.peg, 1169386.3.3935.peg, WIW_RS07905, WP_000069437.1, WIW_RS01940, 1169386.3.1026.peg, 1169386.3.1121.peg, 1169386.3.4749.peg, WP_001266908.1, WIW_RS16610, WIW_RS14220, 1169386.3.1833_16.peg, 1169386.3.3081_15.peg